Organism: Bos taurus

## Reactions catalysed
PG(18:1(11Z)/20:4(5Z,8Z,11Z,14Z)) + CDP-DG(18:1(9Z)/16:0) => CL(18:1(11Z)/20:4(5Z,8Z,11Z,14Z)/18:1(9Z)/16:0) + Cytidine monophosphate
PG(18:1(11Z)/20:4(5Z,8Z,11Z,14Z)) + CDP-DG(18:1(9Z)/16:1(9Z)) => CL(18:1(11Z)/20:4(5Z,8Z,11Z,14Z)/18:1(9Z)/16:1(9Z)) + Cytidine monophosphate
PG(18:1(11Z)/20:4(5Z,8Z,11Z,14Z)) + CDP-DG(18:1(9Z)/18:0) => CL(18:1(11Z)/20:4(5Z,8Z,11Z,14Z)/18:1(9Z)/18:0) + Cytidine monophosphate
PG(18:1(11Z)/20:4(5Z,8Z,11Z,14Z)) + CDP-DG(18:1(9Z)/18:1(11Z)) => CL(18:1(11Z)/20:4(5Z,8Z,11Z,14Z)/18:1(9Z)/18:1(11Z)) + Cytidine monophosphate
PG(18:1(11Z)/20:4(5Z,8Z,11Z,14Z)) + CDP-DG(18:1(9Z)/18:1(9Z)) => CL(18:1(11Z)/20:4(5Z,8Z,11Z,14Z)/18:1(9Z)/18:1(9Z)) + Cytidine monophosphate
PG(18:1(11Z)/20:4(5Z,8Z,11Z,14Z)) + CDP-DG(18:1(9Z)/18:2(9Z,12Z)) => CL(18:1(11Z)/20:4(5Z,8Z,11Z,14Z)/18:1(9Z)/18:2(9Z,12Z)) + Cytidine monophosphate
PG(18:1(11Z)/20:4(5Z,8Z,11Z,14Z)) + CDP-DG(18:1(9Z)/20:4(5Z,8Z,11Z,14Z)) => CL(18:1(11Z)/20:4(5Z,8Z,11Z,14Z)/18:1(9Z)/20:4(5Z,8Z,11Z,14Z)) + Cytidine monophosphate
PG(18:1(11Z)/20:4(5Z,8Z,11Z,14Z)) + CDP-DG(18:1(9Z)/22:5(4Z,7Z,10Z,13Z,16Z)) => CL(18:1(11Z)/20:4(5Z,8Z,11Z,14Z)/18:1(9Z)/22:5(4Z,7Z,10Z,13Z,16Z)) + Cytidine monophosphate
PG(18:1(11Z)/20:4(5Z,8Z,11Z,14Z)) + CDP-DG(18:1(9Z)/22:5(7Z,10Z,13Z,16Z,19Z)) => CL(18:1(11Z)/20:4(5Z,8Z,11Z,14Z)/18:1(9Z)/22:5(7Z,10Z,13Z,16Z,19Z)) + Cytidine monophosphate
PG(18:1(11Z)/20:4(5Z,8Z,11Z,14Z)) + CDP-DG(18:1(9Z)/22:6(4Z,7Z,10Z,13Z,16Z,19Z)) => CL(18:1(11Z)/20:4(5Z,8Z,11Z,14Z)/18:1(9Z)/22:6(4Z,7Z,10Z,13Z,16Z,19Z)) + Cytidine monophosphate
PG(18:1(11Z)/20:4(5Z,8Z,11Z,14Z)) + CDP-DG(18:2(9Z,12Z)/18:1(11Z)) => CL(18:1(11Z)/20:4(5Z,8Z,11Z,14Z)/18:2(9Z,12Z)/18:1(11Z)) + Cytidine monophosphate
PG(18:1(11Z)/20:4(5Z,8Z,11Z,14Z)) + CDP-DG(18:2(9Z,12Z)/18:1(9Z)) => CL(18:1(11Z)/20:4(5Z,8Z,11Z,14Z)/18:2(9Z,12Z)/18:1(9Z)) + Cytidine monophosphate
PG(18:1(11Z)/20:4(5Z,8Z,11Z,14Z)) + CDP-DG(18:2(9Z,12Z)/18:2(9Z,12Z)) => CL(18:1(11Z)/20:4(5Z,8Z,11Z,14Z)/18:2(9Z,12Z)/18:2(9Z,12Z)) + Cytidine monophosphate
PG(18:1(11Z)/20:4(5Z,8Z,11Z,14Z)) + CDP-DG(18:2(9Z,12Z)/20:4(5Z,8Z,11Z,14Z)) => CL(18:1(11Z)/20:4(5Z,8Z,11Z,14Z)/18:2(9Z,12Z)/20:4(5Z,8Z,11Z,14Z)) + Cytidine monophosphate
PG(18:1(11Z)/20:4(5Z,8Z,11Z,14Z)) + CDP-DG(20:4(5Z,8Z,11Z,14Z)/16:0) => CL(18:1(11Z)/20:4(5Z,8Z,11Z,14Z)/20:4(5Z,8Z,11Z,14Z)/16:0) + Cytidine monophosphate
PG(18:1(11Z)/20:4(5Z,8Z,11Z,14Z)) + CDP-DG(20:4(5Z,8Z,11Z,14Z)/16:1(9Z)) => CL(18:1(11Z)/20:4(5Z,8Z,11Z,14Z)/20:4(5Z,8Z,11Z,14Z)/16:1(9Z)) + Cytidine monophosphate
PG(18:1(11Z)/20:4(5Z,8Z,11Z,14Z)) + CDP-DG(20:4(5Z,8Z,11Z,14Z)/18:0) => CL(18:1(11Z)/20:4(5Z,8Z,11Z,14Z)/20:4(5Z,8Z,11Z,14Z)/18:0) + Cytidine monophosphate
PG(18:1(11Z)/20:4(5Z,8Z,11Z,14Z)) + CDP-DG(20:4(5Z,8Z,11Z,14Z)/18:1(11Z)) => CL(18:1(11Z)/20:4(5Z,8Z,11Z,14Z)/20:4(5Z,8Z,11Z,14Z)/18:1(11Z)) + Cytidine monophosphate
PG(18:1(11Z)/20:4(5Z,8Z,11Z,14Z)) + CDP-DG(20:4(5Z,8Z,11Z,14Z)/18:1(9Z)) => CL(18:1(11Z)/20:4(5Z,8Z,11Z,14Z)/20:4(5Z,8Z,11Z,14Z)/18:1(9Z)) + Cytidine monophosphate
PG(18:1(11Z)/20:4(5Z,8Z,11Z,14Z)) + CDP-DG(20:4(5Z,8Z,11Z,14Z)/18:2(9Z,12Z)) => CL(18:1(11Z)/20:4(5Z,8Z,11Z,14Z)/20:4(5Z,8Z,11Z,14Z)/18:2(9Z,12Z)) + Cytidine monophosphate
PG(18:1(11Z)/20:4(5Z,8Z,11Z,14Z)) + CDP-DG(20:4(5Z,8Z,11Z,14Z)/20:4(5Z,8Z,11Z,14Z)) => CL(18:1(11Z)/20:4(5Z,8Z,11Z,14Z)/20:4(5Z,8Z,11Z,14Z)/20:4(5Z,8Z,11Z,14Z)) + Cytidine monophosphate
PG(18:1(11Z)/20:4(5Z,8Z,11Z,14Z)) + CDP-DG(20:4(5Z,8Z,11Z,14Z)/22:5(4Z,7Z,10Z,13Z,16Z)) => CL(18:1(11Z)/20:4(5Z,8Z,11Z,14Z)/20:4(5Z,8Z,11Z,14Z)/22:5(4Z,7Z,10Z,13Z,16Z)) + Cytidine monophosphate
PG(18:1(11Z)/20:4(5Z,8Z,11Z,14Z)) + CDP-DG(20:4(5Z,8Z,11Z,14Z)/22:5(7Z,10Z,13Z,16Z,19Z)) => CL(18:1(11Z)/20:4(5Z,8Z,11Z,14Z)/20:4(5Z,8Z,11Z,14Z)/22:5(7Z,10Z,13Z,16Z,19Z)) + Cytidine monophosphate
PG(18:1(11Z)/20:4(5Z,8Z,11Z,14Z)) + CDP-DG(20:4(5Z,8Z,11Z,14Z)/22:6(4Z,7Z,10Z,13Z,16Z,19Z)) => CL(18:1(11Z)/20:4(5Z,8Z,11Z,14Z)/20:4(5Z,8Z,11Z,14Z)/22:6(4Z,7Z,10Z,13Z,16Z,19Z)) + Cytidine monophosphate
PG(18:1(11Z)/20:4(5Z,8Z,11Z,14Z)) + CDP-DG(22:5(4Z,7Z,10Z,13Z,16Z)/18:1(11Z)) => CL(18:1(11Z)/20:4(5Z,8Z,11Z,14Z)/22:5(4Z,7Z,10Z,13Z,16Z)/18:1(11Z)) + Cytidine monophosphate
PG(18:1(11Z)/20:4(5Z,8Z,11Z,14Z)) + CDP-DG(22:5(4Z,7Z,10Z,13Z,16Z)/18:1(9Z)) => CL(18:1(11Z)/20:4(5Z,8Z,11Z,14Z)/22:5(4Z,7Z,10Z,13Z,16Z)/18:1(9Z)) + Cytidine monophosphate
PG(18:1(11Z)/20:4(5Z,8Z,11Z,14Z)) + CDP-DG(22:5(4Z,7Z,10Z,13Z,16Z)/20:4(5Z,8Z,11Z,14Z)) => CL(18:1(11Z)/20:4(5Z,8Z,11Z,14Z)/22:5(4Z,7Z,10Z,13Z,16Z)/20:4(5Z,8Z,11Z,14Z)) + Cytidine monophosphate
PG(18:1(11Z)/20:4(5Z,8Z,11Z,14Z)) + CDP-DG(22:5(4Z,7Z,10Z,13Z,16Z)/22:5(4Z,7Z,10Z,13Z,16Z)) => CL(18:1(11Z)/20:4(5Z,8Z,11Z,14Z)/22:5(4Z,7Z,10Z,13Z,16Z)/22:5(4Z,7Z,10Z,13Z,16Z)) + Cytidine monophosphate
PG(18:1(11Z)/20:4(5Z,8Z,11Z,14Z)) + CDP-DG(22:5(4Z,7Z,10Z,13Z,16Z)/22:5(7Z,10Z,13Z,16Z,19Z)) => CL(18:1(11Z)/20:4(5Z,8Z,11Z,14Z)/22:5(4Z,7Z,10Z,13Z,16Z)/22:5(7Z,10Z,13Z,16Z,19Z)) + Cytidine monophosphate
PG(18:1(11Z)/20:4(5Z,8Z,11Z,14Z)) + CDP-DG(22:5(7Z,10Z,13Z,16Z,19Z)/18:1(11Z)) => CL(18:1(11Z)/20:4(5Z,8Z,11Z,14Z)/22:5(7Z,10Z,13Z,16Z,19Z)/18:1(11Z)) + Cytidine monophosphate
PG(18:1(11Z)/20:4(5Z,8Z,11Z,14Z)) + CDP-DG(22:5(7Z,10Z,13Z,16Z,19Z)/18:1(9Z)) => CL(18:1(11Z)/20:4(5Z,8Z,11Z,14Z)/22:5(7Z,10Z,13Z,16Z,19Z)/18:1(9Z)) + Cytidine monophosphate
PG(18:1(11Z)/20:4(5Z,8Z,11Z,14Z)) + CDP-DG(22:5(7Z,10Z,13Z,16Z,19Z)/20:4(5Z,8Z,11Z,14Z)) => CL(18:1(11Z)/20:4(5Z,8Z,11Z,14Z)/22:5(7Z,10Z,13Z,16Z,19Z)/20:4(5Z,8Z,11Z,14Z)) + Cytidine monophosphate
PG(18:1(11Z)/20:4(5Z,8Z,11Z,14Z)) + CDP-DG(22:5(7Z,10Z,13Z,16Z,19Z)/22:5(4Z,7Z,10Z,13Z,16Z)) => CL(18:1(11Z)/20:4(5Z,8Z,11Z,14Z)/22:5(7Z,10Z,13Z,16Z,19Z)/22:5(4Z,7Z,10Z,13Z,16Z)) + Cytidine monophosphate
PG(18:1(11Z)/20:4(5Z,8Z,11Z,14Z)) + CDP-DG(22:5(7Z,10Z,13Z,16Z,19Z)/22:5(7Z,10Z,13Z,16Z,19Z)) => CL(18:1(11Z)/20:4(5Z,8Z,11Z,14Z)/22:5(7Z,10Z,13Z,16Z,19Z)/22:5(7Z,10Z,13Z,16Z,19Z)) + Cytidine monophosphate
PG(18:1(11Z)/20:4(5Z,8Z,11Z,14Z)) + CDP-DG(22:6(4Z,7Z,10Z,13Z,16Z,19Z)/18:1(11Z)) => CL(18:1(11Z)/20:4(5Z,8Z,11Z,14Z)/22:6(4Z,7Z,10Z,13Z,16Z,19Z)/18:1(11Z)) + Cytidine monophosphate
PG(18:1(11Z)/20:4(5Z,8Z,11Z,14Z)) + CDP-DG(22:6(4Z,7Z,10Z,13Z,16Z,19Z)/18:1(9Z)) => CL(18:1(11Z)/20:4(5Z,8Z,11Z,14Z)/22:6(4Z,7Z,10Z,13Z,16Z,19Z)/18:1(9Z)) + Cytidine monophosphate
PG(18:1(11Z)/20:4(5Z,8Z,11Z,14Z)) + CDP-DG(22:6(4Z,7Z,10Z,13Z,16Z,19Z)/20:4(5Z,8Z,11Z,14Z)) => CL(18:1(11Z)/20:4(5Z,8Z,11Z,14Z)/22:6(4Z,7Z,10Z,13Z,16Z,19Z)/20:4(5Z,8Z,11Z,14Z)) + Cytidine monophosphate
PG(18:1(11Z)/20:4(5Z,8Z,11Z,14Z)) + CDP-DG(22:6(4Z,7Z,10Z,13Z,16Z,19Z)/22:6(4Z,7Z,10Z,13Z,16Z,19Z)) => CL(18:1(11Z)/20:4(5Z,8Z,11Z,14Z)/22:6(4Z,7Z,10Z,13Z,16Z,19Z)/22:6(4Z,7Z,10Z,13Z,16Z,19Z)) + Cytidine monophosphate
PG(18:1(11Z)/22:5(4Z,7Z,10Z,13Z,16Z)) + CDP-DG(18:1(11Z)/22:5(4Z,7Z,10Z,13Z,16Z)) => CL(18:1(11Z)/22:5(4Z,7Z,10Z,13Z,16Z)/18:1(11Z)/22:5(4Z,7Z,10Z,13Z,16Z)) + Cytidine monophosphate
PG(18:1(11Z)/22:5(4Z,7Z,10Z,13Z,16Z)) + CDP-DG(18:1(11Z)/22:5(7Z,10Z,13Z,16Z,19Z)) => CL(18:1(11Z)/22:5(4Z,7Z,10Z,13Z,16Z)/18:1(11Z)/22:5(7Z,10Z,13Z,16Z,19Z)) + Cytidine monophosphate
PG(18:1(11Z)/22:5(4Z,7Z,10Z,13Z,16Z)) + CDP-DG(18:1(11Z)/22:6(4Z,7Z,10Z,13Z,16Z,19Z)) => CL(18:1(11Z)/22:5(4Z,7Z,10Z,13Z,16Z)/18:1(11Z)/22:6(4Z,7Z,10Z,13Z,16Z,19Z)) + Cytidine monophosphate
PG(18:1(11Z)/22:5(4Z,7Z,10Z,13Z,16Z)) + CDP-DG(18:1(9Z)/16:0) => CL(18:1(11Z)/22:5(4Z,7Z,10Z,13Z,16Z)/18:1(9Z)/16:0) + Cytidine monophosphate
PG(18:1(11Z)/22:5(4Z,7Z,10Z,13Z,16Z)) + CDP-DG(18:1(9Z)/16:1(9Z)) => CL(18:1(11Z)/22:5(4Z,7Z,10Z,13Z,16Z)/18:1(9Z)/16:1(9Z)) + Cytidine monophosphate
PG(18:1(11Z)/22:5(4Z,7Z,10Z,13Z,16Z)) + CDP-DG(18:1(9Z)/18:0) => CL(18:1(11Z)/22:5(4Z,7Z,10Z,13Z,16Z)/18:1(9Z)/18:0) + Cytidine monophosphate
PG(18:1(11Z)/22:5(4Z,7Z,10Z,13Z,16Z)) + CDP-DG(18:1(9Z)/18:1(11Z)) => CL(18:1(11Z)/22:5(4Z,7Z,10Z,13Z,16Z)/18:1(9Z)/18:1(11Z)) + Cytidine monophosphate
PG(18:1(11Z)/22:5(4Z,7Z,10Z,13Z,16Z)) + CDP-DG(18:1(9Z)/18:1(9Z)) => CL(18:1(11Z)/22:5(4Z,7Z,10Z,13Z,16Z)/18:1(9Z)/18:1(9Z)) + Cytidine monophosphate
PG(18:1(11Z)/22:5(4Z,7Z,10Z,13Z,16Z)) + CDP-DG(18:1(9Z)/18:2(9Z,12Z)) => CL(18:1(11Z)/22:5(4Z,7Z,10Z,13Z,16Z)/18:1(9Z)/18:2(9Z,12Z)) + Cytidine monophosphate
PG(18:1(11Z)/22:5(4Z,7Z,10Z,13Z,16Z)) + CDP-DG(18:1(9Z)/20:4(5Z,8Z,11Z,14Z)) => CL(18:1(11Z)/22:5(4Z,7Z,10Z,13Z,16Z)/18:1(9Z)/20:4(5Z,8Z,11Z,14Z)) + Cytidine monophosphate
PG(18:1(11Z)/22:5(4Z,7Z,10Z,13Z,16Z)) + CDP-DG(18:1(9Z)/22:5(4Z,7Z,10Z,13Z,16Z)) => CL(18:1(11Z)/22:5(4Z,7Z,10Z,13Z,16Z)/18:1(9Z)/22:5(4Z,7Z,10Z,13Z,16Z)) + Cytidine monophosphate
PG(18:1(11Z)/22:5(4Z,7Z,10Z,13Z,16Z)) + CDP-DG(18:1(9Z)/22:5(7Z,10Z,13Z,16Z,19Z)) => CL(18:1(11Z)/22:5(4Z,7Z,10Z,13Z,16Z)/18:1(9Z)/22:5(7Z,10Z,13Z,16Z,19Z)) + Cytidine monophosphate
PG(18:1(11Z)/22:5(4Z,7Z,10Z,13Z,16Z)) + CDP-DG(18:1(9Z)/22:6(4Z,7Z,10Z,13Z,16Z,19Z)) => CL(18:1(11Z)/22:5(4Z,7Z,10Z,13Z,16Z)/18:1(9Z)/22:6(4Z,7Z,10Z,13Z,16Z,19Z)) + Cytidine monophosphate
PG(18:1(11Z)/22:5(4Z,7Z,10Z,13Z,16Z)) + CDP-DG(18:2(9Z,12Z)/18:1(11Z)) => CL(18:1(11Z)/22:5(4Z,7Z,10Z,13Z,16Z)/18:2(9Z,12Z)/18:1(11Z)) + Cytidine monophosphate
PG(18:1(11Z)/22:5(4Z,7Z,10Z,13Z,16Z)) + CDP-DG(18:2(9Z,12Z)/18:1(9Z)) => CL(18:1(11Z)/22:5(4Z,7Z,10Z,13Z,16Z)/18:2(9Z,12Z)/18:1(9Z)) + Cytidine monophosphate
PG(18:1(11Z)/22:5(4Z,7Z,10Z,13Z,16Z)) + CDP-DG(18:2(9Z,12Z)/18:2(9Z,12Z)) => CL(18:1(11Z)/22:5(4Z,7Z,10Z,13Z,16Z)/18:2(9Z,12Z)/18:2(9Z,12Z)) + Cytidine monophosphate
PG(18:1(11Z)/22:5(4Z,7Z,10Z,13Z,16Z)) + CDP-DG(18:2(9Z,12Z)/22:5(4Z,7Z,10Z,13Z,16Z)) => CL(18:1(11Z)/22:5(4Z,7Z,10Z,13Z,16Z)/18:2(9Z,12Z)/22:5(4Z,7Z,10Z,13Z,16Z)) + Cytidine monophosphate
PG(18:1(11Z)/22:5(4Z,7Z,10Z,13Z,16Z)) + CDP-DG(18:2(9Z,12Z)/22:5(7Z,10Z,13Z,16Z,19Z)) => CL(18:1(11Z)/22:5(4Z,7Z,10Z,13Z,16Z)/18:2(9Z,12Z)/22:5(7Z,10Z,13Z,16Z,19Z)) + Cytidine monophosphate
PG(18:1(11Z)/22:5(4Z,7Z,10Z,13Z,16Z)) + CDP-DG(20:4(5Z,8Z,11Z,14Z)/18:1(11Z)) => CL(18:1(11Z)/22:5(4Z,7Z,10Z,13Z,16Z)/20:4(5Z,8Z,11Z,14Z)/18:1(11Z)) + Cytidine monophosphate
PG(18:1(11Z)/22:5(4Z,7Z,10Z,13Z,16Z)) + CDP-DG(20:4(5Z,8Z,11Z,14Z)/18:1(9Z)) => CL(18:1(11Z)/22:5(4Z,7Z,10Z,13Z,16Z)/20:4(5Z,8Z,11Z,14Z)/18:1(9Z)) + Cytidine monophosphate
PG(18:1(11Z)/22:5(4Z,7Z,10Z,13Z,16Z)) + CDP-DG(20:4(5Z,8Z,11Z,14Z)/20:4(5Z,8Z,11Z,14Z)) => CL(18:1(11Z)/22:5(4Z,7Z,10Z,13Z,16Z)/20:4(5Z,8Z,11Z,14Z)/20:4(5Z,8Z,11Z,14Z)) + Cytidine monophosphate
PG(18:1(11Z)/22:5(4Z,7Z,10Z,13Z,16Z)) + CDP-DG(20:4(5Z,8Z,11Z,14Z)/22:5(4Z,7Z,10Z,13Z,16Z)) => CL(18:1(11Z)/22:5(4Z,7Z,10Z,13Z,16Z)/20:4(5Z,8Z,11Z,14Z)/22:5(4Z,7Z,10Z,13Z,16Z)) + Cytidine monophosphate
PG(18:1(11Z)/22:5(4Z,7Z,10Z,13Z,16Z)) + CDP-DG(20:4(5Z,8Z,11Z,14Z)/22:5(7Z,10Z,13Z,16Z,19Z)) => CL(18:1(11Z)/22:5(4Z,7Z,10Z,13Z,16Z)/20:4(5Z,8Z,11Z,14Z)/22:5(7Z,10Z,13Z,16Z,19Z)) + Cytidine monophosphate
PG(18:1(11Z)/22:5(4Z,7Z,10Z,13Z,16Z)) + CDP-DG(22:5(4Z,7Z,10Z,13Z,16Z)/16:0) => CL(18:1(11Z)/22:5(4Z,7Z,10Z,13Z,16Z)/22:5(4Z,7Z,10Z,13Z,16Z)/16:0) + Cytidine monophosphate
PG(18:1(11Z)/22:5(4Z,7Z,10Z,13Z,16Z)) + CDP-DG(22:5(4Z,7Z,10Z,13Z,16Z)/16:1(9Z)) => CL(18:1(11Z)/22:5(4Z,7Z,10Z,13Z,16Z)/22:5(4Z,7Z,10Z,13Z,16Z)/16:1(9Z)) + Cytidine monophosphate
PG(18:1(11Z)/22:5(4Z,7Z,10Z,13Z,16Z)) + CDP-DG(22:5(4Z,7Z,10Z,13Z,16Z)/18:0) => CL(18:1(11Z)/22:5(4Z,7Z,10Z,13Z,16Z)/22:5(4Z,7Z,10Z,13Z,16Z)/18:0) + Cytidine monophosphate
PG(18:1(11Z)/22:5(4Z,7Z,10Z,13Z,16Z)) + CDP-DG(22:5(4Z,7Z,10Z,13Z,16Z)/18:1(11Z)) => CL(18:1(11Z)/22:5(4Z,7Z,10Z,13Z,16Z)/22:5(4Z,7Z,10Z,13Z,16Z)/18:1(11Z)) + Cytidine monophosphate
PG(18:1(11Z)/22:5(4Z,7Z,10Z,13Z,16Z)) + CDP-DG(22:5(4Z,7Z,10Z,13Z,16Z)/18:1(9Z)) => CL(18:1(11Z)/22:5(4Z,7Z,10Z,13Z,16Z)/22:5(4Z,7Z,10Z,13Z,16Z)/18:1(9Z)) + Cytidine monophosphate
PG(18:1(11Z)/22:5(4Z,7Z,10Z,13Z,16Z)) + CDP-DG(22:5(4Z,7Z,10Z,13Z,16Z)/18:2(9Z,12Z)) => CL(18:1(11Z)/22:5(4Z,7Z,10Z,13Z,16Z)/22:5(4Z,7Z,10Z,13Z,16Z)/18:2(9Z,12Z)) + Cytidine monophosphate
PG(18:1(11Z)/22:5(4Z,7Z,10Z,13Z,16Z)) + CDP-DG(22:5(4Z,7Z,10Z,13Z,16Z)/20:4(5Z,8Z,11Z,14Z)) => CL(18:1(11Z)/22:5(4Z,7Z,10Z,13Z,16Z)/22:5(4Z,7Z,10Z,13Z,16Z)/20:4(5Z,8Z,11Z,14Z)) + Cytidine monophosphate
PG(18:1(11Z)/22:5(4Z,7Z,10Z,13Z,16Z)) + CDP-DG(22:5(4Z,7Z,10Z,13Z,16Z)/22:5(4Z,7Z,10Z,13Z,16Z)) => CL(18:1(11Z)/22:5(4Z,7Z,10Z,13Z,16Z)/22:5(4Z,7Z,10Z,13Z,16Z)/22:5(4Z,7Z,10Z,13Z,16Z)) + Cytidine monophosphate
PG(18:1(11Z)/22:5(4Z,7Z,10Z,13Z,16Z)) + CDP-DG(22:5(4Z,7Z,10Z,13Z,16Z)/22:5(7Z,10Z,13Z,16Z,19Z)) => CL(18:1(11Z)/22:5(4Z,7Z,10Z,13Z,16Z)/22:5(4Z,7Z,10Z,13Z,16Z)/22:5(7Z,10Z,13Z,16Z,19Z)) + Cytidine monophosphate
PG(18:1(11Z)/22:5(4Z,7Z,10Z,13Z,16Z)) + CDP-DG(22:5(4Z,7Z,10Z,13Z,16Z)/22:6(4Z,7Z,10Z,13Z,16Z,19Z)) => CL(18:1(11Z)/22:5(4Z,7Z,10Z,13Z,16Z)/22:5(4Z,7Z,10Z,13Z,16Z)/22:6(4Z,7Z,10Z,13Z,16Z,19Z)) + Cytidine monophosphate
PG(18:1(11Z)/22:5(4Z,7Z,10Z,13Z,16Z)) + CDP-DG(22:5(7Z,10Z,13Z,16Z,19Z)/16:0) => CL(18:1(11Z)/22:5(4Z,7Z,10Z,13Z,16Z)/22:5(7Z,10Z,13Z,16Z,19Z)/16:0) + Cytidine monophosphate
PG(18:1(11Z)/22:5(4Z,7Z,10Z,13Z,16Z)) + CDP-DG(22:5(7Z,10Z,13Z,16Z,19Z)/16:1(9Z)) => CL(18:1(11Z)/22:5(4Z,7Z,10Z,13Z,16Z)/22:5(7Z,10Z,13Z,16Z,19Z)/16:1(9Z)) + Cytidine monophosphate
PG(18:1(11Z)/22:5(4Z,7Z,10Z,13Z,16Z)) + CDP-DG(22:5(7Z,10Z,13Z,16Z,19Z)/18:0) => CL(18:1(11Z)/22:5(4Z,7Z,10Z,13Z,16Z)/22:5(7Z,10Z,13Z,16Z,19Z)/18:0) + Cytidine monophosphate
PG(18:1(11Z)/22:5(4Z,7Z,10Z,13Z,16Z)) + CDP-DG(22:5(7Z,10Z,13Z,16Z,19Z)/18:1(11Z)) => CL(18:1(11Z)/22:5(4Z,7Z,10Z,13Z,16Z)/22:5(7Z,10Z,13Z,16Z,19Z)/18:1(11Z)) + Cytidine monophosphate
PG(18:1(11Z)/22:5(4Z,7Z,10Z,13Z,16Z)) + CDP-DG(22:5(7Z,10Z,13Z,16Z,19Z)/18:1(9Z)) => CL(18:1(11Z)/22:5(4Z,7Z,10Z,13Z,16Z)/22:5(7Z,10Z,13Z,16Z,19Z)/18:1(9Z)) + Cytidine monophosphate
PG(18:1(11Z)/22:5(4Z,7Z,10Z,13Z,16Z)) + CDP-DG(22:5(7Z,10Z,13Z,16Z,19Z)/18:2(9Z,12Z)) => CL(18:1(11Z)/22:5(4Z,7Z,10Z,13Z,16Z)/22:5(7Z,10Z,13Z,16Z,19Z)/18:2(9Z,12Z)) + Cytidine monophosphate
PG(18:1(11Z)/22:5(4Z,7Z,10Z,13Z,16Z)) + CDP-DG(22:5(7Z,10Z,13Z,16Z,19Z)/20:4(5Z,8Z,11Z,14Z)) => CL(18:1(11Z)/22:5(4Z,7Z,10Z,13Z,16Z)/22:5(7Z,10Z,13Z,16Z,19Z)/20:4(5Z,8Z,11Z,14Z)) + Cytidine monophosphate
PG(18:1(11Z)/22:5(4Z,7Z,10Z,13Z,16Z)) + CDP-DG(22:5(7Z,10Z,13Z,16Z,19Z)/22:5(4Z,7Z,10Z,13Z,16Z)) => CL(18:1(11Z)/22:5(4Z,7Z,10Z,13Z,16Z)/22:5(7Z,10Z,13Z,16Z,19Z)/22:5(4Z,7Z,10Z,13Z,16Z)) + Cytidine monophosphate
PG(18:1(11Z)/22:5(4Z,7Z,10Z,13Z,16Z)) + CDP-DG(22:5(7Z,10Z,13Z,16Z,19Z)/22:5(7Z,10Z,13Z,16Z,19Z)) => CL(18:1(11Z)/22:5(4Z,7Z,10Z,13Z,16Z)/22:5(7Z,10Z,13Z,16Z,19Z)/22:5(7Z,10Z,13Z,16Z,19Z)) + Cytidine monophosphate
PG(18:1(11Z)/22:5(4Z,7Z,10Z,13Z,16Z)) + CDP-DG(22:5(7Z,10Z,13Z,16Z,19Z)/22:6(4Z,7Z,10Z,13Z,16Z,19Z)) => CL(18:1(11Z)/22:5(4Z,7Z,10Z,13Z,16Z)/22:5(7Z,10Z,13Z,16Z,19Z)/22:6(4Z,7Z,10Z,13Z,16Z,19Z)) + Cytidine monophosphate
PG(18:1(11Z)/22:5(4Z,7Z,10Z,13Z,16Z)) + CDP-DG(22:6(4Z,7Z,10Z,13Z,16Z,19Z)/18:1(11Z)) => CL(18:1(11Z)/22:5(4Z,7Z,10Z,13Z,16Z)/22:6(4Z,7Z,10Z,13Z,16Z,19Z)/18:1(11Z)) + Cytidine monophosphate
PG(18:1(11Z)/22:5(4Z,7Z,10Z,13Z,16Z)) + CDP-DG(22:6(4Z,7Z,10Z,13Z,16Z,19Z)/18:1(9Z)) => CL(18:1(11Z)/22:5(4Z,7Z,10Z,13Z,16Z)/22:6(4Z,7Z,10Z,13Z,16Z,19Z)/18:1(9Z)) + Cytidine monophosphate
PG(18:1(11Z)/22:5(4Z,7Z,10Z,13Z,16Z)) + CDP-DG(22:6(4Z,7Z,10Z,13Z,16Z,19Z)/22:5(4Z,7Z,10Z,13Z,16Z)) => CL(18:1(11Z)/22:5(4Z,7Z,10Z,13Z,16Z)/22:6(4Z,7Z,10Z,13Z,16Z,19Z)/22:5(4Z,7Z,10Z,13Z,16Z)) + Cytidine monophosphate
PG(18:1(11Z)/22:5(4Z,7Z,10Z,13Z,16Z)) + CDP-DG(22:6(4Z,7Z,10Z,13Z,16Z,19Z)/22:5(7Z,10Z,13Z,16Z,19Z)) => CL(18:1(11Z)/22:5(4Z,7Z,10Z,13Z,16Z)/22:6(4Z,7Z,10Z,13Z,16Z,19Z)/22:5(7Z,10Z,13Z,16Z,19Z)) + Cytidine monophosphate
PG(18:1(11Z)/22:5(4Z,7Z,10Z,13Z,16Z)) + CDP-DG(22:6(4Z,7Z,10Z,13Z,16Z,19Z)/22:6(4Z,7Z,10Z,13Z,16Z,19Z)) => CL(18:1(11Z)/22:5(4Z,7Z,10Z,13Z,16Z)/22:6(4Z,7Z,10Z,13Z,16Z,19Z)/22:6(4Z,7Z,10Z,13Z,16Z,19Z)) + Cytidine monophosphate
PG(18:1(11Z)/22:5(7Z,10Z,13Z,16Z,19Z)) + CDP-DG(18:1(11Z)/22:5(7Z,10Z,13Z,16Z,19Z)) => CL(18:1(11Z)/22:5(7Z,10Z,13Z,16Z,19Z)/18:1(11Z)/22:5(7Z,10Z,13Z,16Z,19Z)) + Cytidine monophosphate
PG(18:1(11Z)/22:5(7Z,10Z,13Z,16Z,19Z)) + CDP-DG(18:1(11Z)/22:6(4Z,7Z,10Z,13Z,16Z,19Z)) => CL(18:1(11Z)/22:5(7Z,10Z,13Z,16Z,19Z)/18:1(11Z)/22:6(4Z,7Z,10Z,13Z,16Z,19Z)) + Cytidine monophosphate
PG(18:1(11Z)/22:5(7Z,10Z,13Z,16Z,19Z)) + CDP-DG(18:1(9Z)/16:0) => CL(18:1(11Z)/22:5(7Z,10Z,13Z,16Z,19Z)/18:1(9Z)/16:0) + Cytidine monophosphate
PG(18:1(11Z)/22:5(7Z,10Z,13Z,16Z,19Z)) + CDP-DG(18:1(9Z)/16:1(9Z)) => CL(18:1(11Z)/22:5(7Z,10Z,13Z,16Z,19Z)/18:1(9Z)/16:1(9Z)) + Cytidine monophosphate
PG(18:1(11Z)/22:5(7Z,10Z,13Z,16Z,19Z)) + CDP-DG(18:1(9Z)/18:0) => CL(18:1(11Z)/22:5(7Z,10Z,13Z,16Z,19Z)/18:1(9Z)/18:0) + Cytidine monophosphate
PG(18:1(11Z)/22:5(7Z,10Z,13Z,16Z,19Z)) + CDP-DG(18:1(9Z)/18:1(11Z)) => CL(18:1(11Z)/22:5(7Z,10Z,13Z,16Z,19Z)/18:1(9Z)/18:1(11Z)) + Cytidine monophosphate
PG(18:1(11Z)/22:5(7Z,10Z,13Z,16Z,19Z)) + CDP-DG(18:1(9Z)/18:1(9Z)) => CL(18:1(11Z)/22:5(7Z,10Z,13Z,16Z,19Z)/18:1(9Z)/18:1(9Z)) + Cytidine monophosphate
PG(18:1(11Z)/22:5(7Z,10Z,13Z,16Z,19Z)) + CDP-DG(18:1(9Z)/18:2(9Z,12Z)) => CL(18:1(11Z)/22:5(7Z,10Z,13Z,16Z,19Z)/18:1(9Z)/18:2(9Z,12Z)) + Cytidine monophosphate
PG(18:1(11Z)/22:5(7Z,10Z,13Z,16Z,19Z)) + CDP-DG(18:1(9Z)/20:4(5Z,8Z,11Z,14Z)) => CL(18:1(11Z)/22:5(7Z,10Z,13Z,16Z,19Z)/18:1(9Z)/20:4(5Z,8Z,11Z,14Z)) + Cytidine monophosphate
PG(18:1(11Z)/22:5(7Z,10Z,13Z,16Z,19Z)) + CDP-DG(18:1(9Z)/22:5(4Z,7Z,10Z,13Z,16Z)) => CL(18:1(11Z)/22:5(7Z,10Z,13Z,16Z,19Z)/18:1(9Z)/22:5(4Z,7Z,10Z,13Z,16Z)) + Cytidine monophosphate
PG(18:1(11Z)/22:5(7Z,10Z,13Z,16Z,19Z)) + CDP-DG(18:1(9Z)/22:5(7Z,10Z,13Z,16Z,19Z)) => CL(18:1(11Z)/22:5(7Z,10Z,13Z,16Z,19Z)/18:1(9Z)/22:5(7Z,10Z,13Z,16Z,19Z)) + Cytidine monophosphate
PG(18:1(11Z)/22:5(7Z,10Z,13Z,16Z,19Z)) + CDP-DG(18:1(9Z)/22:6(4Z,7Z,10Z,13Z,16Z,19Z)) => CL(18:1(11Z)/22:5(7Z,10Z,13Z,16Z,19Z)/18:1(9Z)/22:6(4Z,7Z,10Z,13Z,16Z,19Z)) + Cytidine monophosphate
PG(18:1(11Z)/22:5(7Z,10Z,13Z,16Z,19Z)) + CDP-DG(18:2(9Z,12Z)/18:1(11Z)) => CL(18:1(11Z)/22:5(7Z,10Z,13Z,16Z,19Z)/18:2(9Z,12Z)/18:1(11Z)) + Cytidine monophosphate
PG(18:1(11Z)/22:5(7Z,10Z,13Z,16Z,19Z)) + CDP-DG(18:2(9Z,12Z)/18:1(9Z)) => CL(18:1(11Z)/22:5(7Z,10Z,13Z,16Z,19Z)/18:2(9Z,12Z)/18:1(9Z)) + Cytidine monophosphate
PG(18:1(11Z)/22:5(7Z,10Z,13Z,16Z,19Z)) + CDP-DG(18:2(9Z,12Z)/18:2(9Z,12Z)) => CL(18:1(11Z)/22:5(7Z,10Z,13Z,16Z,19Z)/18:2(9Z,12Z)/18:2(9Z,12Z)) + Cytidine monophosphate
PG(18:1(11Z)/22:5(7Z,10Z,13Z,16Z,19Z)) + CDP-DG(18:2(9Z,12Z)/22:5(4Z,7Z,10Z,13Z,16Z)) => CL(18:1(11Z)/22:5(7Z,10Z,13Z,16Z,19Z)/18:2(9Z,12Z)/22:5(4Z,7Z,10Z,13Z,16Z)) + Cytidine monophosphate
PG(18:1(11Z)/22:5(7Z,10Z,13Z,16Z,19Z)) + CDP-DG(18:2(9Z,12Z)/22:5(7Z,10Z,13Z,16Z,19Z)) => CL(18:1(11Z)/22:5(7Z,10Z,13Z,16Z,19Z)/18:2(9Z,12Z)/22:5(7Z,10Z,13Z,16Z,19Z)) + Cytidine monophosphate
PG(18:1(11Z)/22:5(7Z,10Z,13Z,16Z,19Z)) + CDP-DG(20:4(5Z,8Z,11Z,14Z)/18:1(11Z)) => CL(18:1(11Z)/22:5(7Z,10Z,13Z,16Z,19Z)/20:4(5Z,8Z,11Z,14Z)/18:1(11Z)) + Cytidine monophosphate
PG(18:1(11Z)/22:5(7Z,10Z,13Z,16Z,19Z)) + CDP-DG(20:4(5Z,8Z,11Z,14Z)/18:1(9Z)) => CL(18:1(11Z)/22:5(7Z,10Z,13Z,16Z,19Z)/20:4(5Z,8Z,11Z,14Z)/18:1(9Z)) + Cytidine monophosphate
PG(18:1(11Z)/22:5(7Z,10Z,13Z,16Z,19Z)) + CDP-DG(20:4(5Z,8Z,11Z,14Z)/20:4(5Z,8Z,11Z,14Z)) => CL(18:1(11Z)/22:5(7Z,10Z,13Z,16Z,19Z)/20:4(5Z,8Z,11Z,14Z)/20:4(5Z,8Z,11Z,14Z)) + Cytidine monophosphate
PG(18:1(11Z)/22:5(7Z,10Z,13Z,16Z,19Z)) + CDP-DG(20:4(5Z,8Z,11Z,14Z)/22:5(4Z,7Z,10Z,13Z,16Z)) => CL(18:1(11Z)/22:5(7Z,10Z,13Z,16Z,19Z)/20:4(5Z,8Z,11Z,14Z)/22:5(4Z,7Z,10Z,13Z,16Z)) + Cytidine monophosphate
PG(18:1(11Z)/22:5(7Z,10Z,13Z,16Z,19Z)) + CDP-DG(20:4(5Z,8Z,11Z,14Z)/22:5(7Z,10Z,13Z,16Z,19Z)) => CL(18:1(11Z)/22:5(7Z,10Z,13Z,16Z,19Z)/20:4(5Z,8Z,11Z,14Z)/22:5(7Z,10Z,13Z,16Z,19Z)) + Cytidine monophosphate
PG(18:1(11Z)/22:5(7Z,10Z,13Z,16Z,19Z)) + CDP-DG(22:5(4Z,7Z,10Z,13Z,16Z)/16:0) => CL(18:1(11Z)/22:5(7Z,10Z,13Z,16Z,19Z)/22:5(4Z,7Z,10Z,13Z,16Z)/16:0) + Cytidine monophosphate
PG(18:1(11Z)/22:5(7Z,10Z,13Z,16Z,19Z)) + CDP-DG(22:5(4Z,7Z,10Z,13Z,16Z)/16:1(9Z)) => CL(18:1(11Z)/22:5(7Z,10Z,13Z,16Z,19Z)/22:5(4Z,7Z,10Z,13Z,16Z)/16:1(9Z)) + Cytidine monophosphate
PG(18:1(11Z)/22:5(7Z,10Z,13Z,16Z,19Z)) + CDP-DG(22:5(4Z,7Z,10Z,13Z,16Z)/18:0) => CL(18:1(11Z)/22:5(7Z,10Z,13Z,16Z,19Z)/22:5(4Z,7Z,10Z,13Z,16Z)/18:0) + Cytidine monophosphate
PG(18:1(11Z)/22:5(7Z,10Z,13Z,16Z,19Z)) + CDP-DG(22:5(4Z,7Z,10Z,13Z,16Z)/18:1(11Z)) => CL(18:1(11Z)/22:5(7Z,10Z,13Z,16Z,19Z)/22:5(4Z,7Z,10Z,13Z,16Z)/18:1(11Z)) + Cytidine monophosphate
PG(18:1(11Z)/22:5(7Z,10Z,13Z,16Z,19Z)) + CDP-DG(22:5(4Z,7Z,10Z,13Z,16Z)/18:1(9Z)) => CL(18:1(11Z)/22:5(7Z,10Z,13Z,16Z,19Z)/22:5(4Z,7Z,10Z,13Z,16Z)/18:1(9Z)) + Cytidine monophosphate
PG(18:1(11Z)/22:5(7Z,10Z,13Z,16Z,19Z)) + CDP-DG(22:5(4Z,7Z,10Z,13Z,16Z)/18:2(9Z,12Z)) => CL(18:1(11Z)/22:5(7Z,10Z,13Z,16Z,19Z)/22:5(4Z,7Z,10Z,13Z,16Z)/18:2(9Z,12Z)) + Cytidine monophosphate
PG(18:1(11Z)/22:5(7Z,10Z,13Z,16Z,19Z)) + CDP-DG(22:5(4Z,7Z,10Z,13Z,16Z)/20:4(5Z,8Z,11Z,14Z)) => CL(18:1(11Z)/22:5(7Z,10Z,13Z,16Z,19Z)/22:5(4Z,7Z,10Z,13Z,16Z)/20:4(5Z,8Z,11Z,14Z)) + Cytidine monophosphate
PG(18:1(11Z)/22:5(7Z,10Z,13Z,16Z,19Z)) + CDP-DG(22:5(4Z,7Z,10Z,13Z,16Z)/22:5(4Z,7Z,10Z,13Z,16Z)) => CL(18:1(11Z)/22:5(7Z,10Z,13Z,16Z,19Z)/22:5(4Z,7Z,10Z,13Z,16Z)/22:5(4Z,7Z,10Z,13Z,16Z)) + Cytidine monophosphate
PG(18:1(11Z)/22:5(7Z,10Z,13Z,16Z,19Z)) + CDP-DG(22:5(4Z,7Z,10Z,13Z,16Z)/22:5(7Z,10Z,13Z,16Z,19Z)) => CL(18:1(11Z)/22:5(7Z,10Z,13Z,16Z,19Z)/22:5(4Z,7Z,10Z,13Z,16Z)/22:5(7Z,10Z,13Z,16Z,19Z)) + Cytidine monophosphate
PG(18:1(11Z)/22:5(7Z,10Z,13Z,16Z,19Z)) + CDP-DG(22:5(4Z,7Z,10Z,13Z,16Z)/22:6(4Z,7Z,10Z,13Z,16Z,19Z)) => CL(18:1(11Z)/22:5(7Z,10Z,13Z,16Z,19Z)/22:5(4Z,7Z,10Z,13Z,16Z)/22:6(4Z,7Z,10Z,13Z,16Z,19Z)) + Cytidine monophosphate
PG(18:1(11Z)/22:5(7Z,10Z,13Z,16Z,19Z)) + CDP-DG(22:5(7Z,10Z,13Z,16Z,19Z)/16:0) => CL(18:1(11Z)/22:5(7Z,10Z,13Z,16Z,19Z)/22:5(7Z,10Z,13Z,16Z,19Z)/16:0) + Cytidine monophosphate
PG(18:1(11Z)/22:5(7Z,10Z,13Z,16Z,19Z)) + CDP-DG(22:5(7Z,10Z,13Z,16Z,19Z)/16:1(9Z)) => CL(18:1(11Z)/22:5(7Z,10Z,13Z,16Z,19Z)/22:5(7Z,10Z,13Z,16Z,19Z)/16:1(9Z)) + Cytidine monophosphate
PG(18:1(11Z)/22:5(7Z,10Z,13Z,16Z,19Z)) + CDP-DG(22:5(7Z,10Z,13Z,16Z,19Z)/18:0) => CL(18:1(11Z)/22:5(7Z,10Z,13Z,16Z,19Z)/22:5(7Z,10Z,13Z,16Z,19Z)/18:0) + Cytidine monophosphate
PG(18:1(11Z)/22:5(7Z,10Z,13Z,16Z,19Z)) + CDP-DG(22:5(7Z,10Z,13Z,16Z,19Z)/18:1(11Z)) => CL(18:1(11Z)/22:5(7Z,10Z,13Z,16Z,19Z)/22:5(7Z,10Z,13Z,16Z,19Z)/18:1(11Z)) + Cytidine monophosphate
PG(18:1(11Z)/22:5(7Z,10Z,13Z,16Z,19Z)) + CDP-DG(22:5(7Z,10Z,13Z,16Z,19Z)/18:1(9Z)) => CL(18:1(11Z)/22:5(7Z,10Z,13Z,16Z,19Z)/22:5(7Z,10Z,13Z,16Z,19Z)/18:1(9Z)) + Cytidine monophosphate
PG(18:1(11Z)/22:5(7Z,10Z,13Z,16Z,19Z)) + CDP-DG(22:5(7Z,10Z,13Z,16Z,19Z)/18:2(9Z,12Z)) => CL(18:1(11Z)/22:5(7Z,10Z,13Z,16Z,19Z)/22:5(7Z,10Z,13Z,16Z,19Z)/18:2(9Z,12Z)) + Cytidine monophosphate
PG(18:1(11Z)/22:5(7Z,10Z,13Z,16Z,19Z)) + CDP-DG(22:5(7Z,10Z,13Z,16Z,19Z)/20:4(5Z,8Z,11Z,14Z)) => CL(18:1(11Z)/22:5(7Z,10Z,13Z,16Z,19Z)/22:5(7Z,10Z,13Z,16Z,19Z)/20:4(5Z,8Z,11Z,14Z)) + Cytidine monophosphate
PG(18:1(11Z)/22:5(7Z,10Z,13Z,16Z,19Z)) + CDP-DG(22:5(7Z,10Z,13Z,16Z,19Z)/22:5(4Z,7Z,10Z,13Z,16Z)) => CL(18:1(11Z)/22:5(7Z,10Z,13Z,16Z,19Z)/22:5(7Z,10Z,13Z,16Z,19Z)/22:5(4Z,7Z,10Z,13Z,16Z)) + Cytidine monophosphate
PG(18:1(11Z)/22:5(7Z,10Z,13Z,16Z,19Z)) + CDP-DG(22:5(7Z,10Z,13Z,16Z,19Z)/22:5(7Z,10Z,13Z,16Z,19Z)) => CL(18:1(11Z)/22:5(7Z,10Z,13Z,16Z,19Z)/22:5(7Z,10Z,13Z,16Z,19Z)/22:5(7Z,10Z,13Z,16Z,19Z)) + Cytidine monophosphate
PG(18:1(11Z)/22:5(7Z,10Z,13Z,16Z,19Z)) + CDP-DG(22:5(7Z,10Z,13Z,16Z,19Z)/22:6(4Z,7Z,10Z,13Z,16Z,19Z)) => CL(18:1(11Z)/22:5(7Z,10Z,13Z,16Z,19Z)/22:5(7Z,10Z,13Z,16Z,19Z)/22:6(4Z,7Z,10Z,13Z,16Z,19Z)) + Cytidine monophosphate
PG(18:1(11Z)/22:5(7Z,10Z,13Z,16Z,19Z)) + CDP-DG(22:6(4Z,7Z,10Z,13Z,16Z,19Z)/18:1(11Z)) => CL(18:1(11Z)/22:5(7Z,10Z,13Z,16Z,19Z)/22:6(4Z,7Z,10Z,13Z,16Z,19Z)/18:1(11Z)) + Cytidine monophosphate
PG(18:1(11Z)/22:5(7Z,10Z,13Z,16Z,19Z)) + CDP-DG(22:6(4Z,7Z,10Z,13Z,16Z,19Z)/18:1(9Z)) => CL(18:1(11Z)/22:5(7Z,10Z,13Z,16Z,19Z)/22:6(4Z,7Z,10Z,13Z,16Z,19Z)/18:1(9Z)) + Cytidine monophosphate

Enzyme or complex: Cardiolipin synthase (CRLS1 protein, CRLS1, UniProt A5PJS7) (part 12 of 23)